filtered-Reactions.tbl (DriesClose/Validation-PaRMMoSaHN): inosine-5'-phosphate biosynthesis II
Organism: an organism or community that the file does not name
5 reactions and 2 genes.

reaction | equation | compartment | EC | gene rule | PMID
N6-(1,2-dicarboxyethyl)AMP AMP-lyase (fumarate-forming) | Adenylosuccinate <=> AMP + Fumarate | cytosol | 4.3.2.2 | - | -
1-(5'-Phosphoribosyl)-5-amino-4-(N-succinocarboxamide)-imidazole AMP-lyase | SAICAR <=> H+ + Fumarate + AICAR | cytosol | 4.3.2.2 | - | -
10-Formyltetrahydrofolate:5'-phosphoribosyl-5-amino-4-imidazolecarboxamide formyltransferase | 10-Formyltetrahydrofolate + AICAR <=> Tetrahydrofolate + FAICAR | cytosol | 2.1.2.3 | BCPNCO_07290 | -
IMP 1,2-hydrolase (decyclizing) | H2O + IMP <=> FAICAR | cytosol | 3.5.4.10 | BCPNCO_07290 | -
1-(5-Phosphoribosyl)-5-amino-4-carboxyimidazole:L-aspartate ligase (ADP-forming) | ATP + L-Aspartate + 5'-Phosphoribosyl-4-carboxy-5-aminoimidazole => Phosphate + H+ + ADP + SAICAR | cytosol | 6.3.2.6 | BCPNCO_07270 | -